Lactobacillus paraplantarum DSM 10667 (Tjmoutinho/Lactobacillus): Methane metabolism
Organism: Lactiplantibacillus paraplantarum DSM 10667
3 reactions and 5 genes.
The model file names no subsystems; reactions are grouped by the subsystem or pathway that their identifiers have in BiGG, VMH, KEGG or MetaCyc, so a group may be only a fragment of its pathway.

- ATP + D-fructose-6-phosphate ⇌ ADP + H+ + D-fructose-1,6-bisphosphate in the cytosol. ATP:D-fructose-6-phosphate 1-phosphotransferase (EC 2.7.1.11), encoded by 1423789_._3_._peg_._189 or (1423789_._3_._peg_._2324 or 1423789_._3_._peg_._3098).
- H2O + D-fructose-1,6-bisphosphate → Phosphate + D-fructose-6-phosphate in the cytosol. D-Fructose-1,6-bisphosphate 1-phosphohydrolase (EC 3.1.3.11), encoded by 1423789_._3_._peg_._3253.
- D-fructose-1,6-bisphosphate ⇌ Glycerone-phosphate + Glyceraldehyde3-phosphate in the cytosol. D-fructose-1,6-bisphosphate D-glyceraldehyde-3-phosphate-lyase (glycerone-phosphate-forming) (EC 4.1.2.13), encoded by 1423789_._3_._peg_._2042.